Biotin metabolism in Escherichia coli 2788150
Subsystem of AGORA2 Escherichia coli 2788150, a genome-scale metabolic model of Escherichia coli 2788150, version 2.01. It holds 19 reactions and 12 genes.

1. 8-amino-7-oxononanoate synthase (AOXSr), EC 2.3.1.47
   L-alanine + H+ + Pimeloyl-CoA ⇌ 8-Amino-7-oxononanoate + CO2 + CoA  (cytosol)
   MetaNetX MNXR733

2. adenosylmethionine-8-amino-7-oxononanoate transaminase (AMAOTr), EC 2.6.1.62
   8-Amino-7-oxononanoate + S-Adenosyl-L-methionine ⇌ S-Adenosyl-4-methylthio-2-oxobutanoate + 7,8-Diaminononanoate  (cytosol)
   Genes: 1116017.3.844.peg
   MetaNetX MNXR700

3. dethiobiotin synthase (DBTS), EC 6.3.3.3
   ATP + CO2 + 7,8-Diaminononanoate → ADP + Dethiobiotin + 3 H+ + phosphate  (cytosol)
   Genes: 1116017.3.1734.peg or 1116017.3.848.peg
   MetaNetX MNXR1455

4. Biotin synthase (BTS4), EC 2.8.1.6
   S-Adenosyl-L-methionine + Dethiobiotin + Sulfur → Biotin + 5-Deoxyadenosine + H+ + L-methionine  (cytosol)
   Genes: 1116017.3.845.peg
   MetaNetX MNXR81823

5. Biotin-amide amidohydrolase (BAAH)
   Biotin amide + H2O ⇌ Biotin + Ammonium  (cytosol)
   Genes: WP_001395138.1 or EC2788150_RS04825

6. Biotin sulfoxide reductase (BSORx), EC 1.-.-.-
   d-biotin d-sulfoxide + H+ + NADH → Biotin + H2O + NAD+  (cytosol)
   Genes: EC2788150_RS06975
   MetaNetX MNXR26767

7. Biotin sulfoxide reductase (BSORy), EC 1.-.-.-
   d-biotin d-sulfoxide + H+ + NADPH → Biotin + H2O + NADP+  (cytosol)
   Genes: EC2788150_RS06975
   MetaNetX MNXR26768

8. biotin-carboxyl-carrier-protein:carbon-dioxide ligase (ADP-forming) (BTNCLi)
   Holocarboxylase (biotin covalent bound to Lys residue of apoC) + ATP + Bicarbonate → ADP + Carboxybiotin-carboxyl-carrier protein + H+ + phosphate  (cytosol)
   Genes: (unknown gene and EC2788150_RS08240 and EC2788150_RS08350 and EC2788150_RS08355) or WP_000815539.1

9. Biotinidase (Biotin) (BTND1), EC 3.5.1.12
   Biocytin + H2O → Biotin + L-lysine  (cytosol)
   Genes: EC2788150_RS04825 or WP_001395138.1
   MetaNetX MNXR96331

10. Malonyl-CoA methyltransferase BioC (MALCOAMT), EC 2.1.1.197
   S-Adenosyl-L-methionine + Malonyl-CoA → S-Adenosyl-L-homocysteine + Malonyl-CoA methyl ester  (cytosol)

11. Malonyl-CoA condensation catalyzed by FabH (MALCOACD)
   H+ + Malonyl-[acyl-carrier protein] + Malonyl-CoA methyl ester → 3-ketoglutaryl-ACP methyl ester + CO2 + CoA  (cytosol)

12. 3-ketoacyl-ACP-reductase (FabG) (3OAACPR1)
   3-ketoglutaryl-ACP methyl ester + H+ + NADPH → 3-hydroxyglutaryl-ACP methyl ester + NADP+  (cytosol)

13. 3-hydroxyacyl-ACP-dehydratase (FabZ) (3HACPR1)
   3-hydroxyglutaryl-ACP methyl ester → Enoylglutaryl-ACP methyl ester + H2O  (cytosol)

14. Enoyl-ACP-reductase (FabI) (EACPR1)
   Enoylglutaryl-ACP methyl ester + H+ + NADPH → Glutaryl-ACP methyl ester + NADP+  (cytosol)

15. Glutaryl-ACP condensation catalyzed by FabB or FabF (GACPCD)
   Glutaryl-ACP methyl ester + H+ + Malonyl-[acyl-carrier protein] → 3-ketopimeloyl-ACP methyl ester + acyl carrier protein + CO2  (cytosol)

16. 3-ketoacyl-ACP-reductase (FabG) (3OAACPR2)
   3-ketopimeloyl-ACP methyl ester + H+ + NADPH → 3-hydroxypimeloyl-ACP methyl ester + NADP+  (cytosol)

17. 3-hydroxyacyl-ACP-dehydratase (FabZ) (3HACPR2)
   3-hydroxypimeloyl-ACP methyl ester → Enoylpimeloyl-ACP methyl ester + H2O  (cytosol)

18. Enoyl-ACP-reductase (FabI) (EACPR2)
   Enoylpimeloyl-ACP methyl ester + H+ + NADPH → NADP+ + Pimeloyl-ACP methyl ester  (cytosol)

19. Cleavage of ester from pimeloyl-ACP methyl ester (BioH) (PMACPME), EC 3.1.1.85
   H2O + Pimeloyl-ACP methyl ester → H+ + methanol + Pimeloyl-ACP  (cytosol)
   Genes: 1116017.3.3669_4.peg

Genes: 1116017.3.844.peg, WP_001395138.1, EC2788150_RS04825, EC2788150_RS06975, EC2788150_RS08240, EC2788150_RS08350, EC2788150_RS08355, WP_000815539.1, 1116017.3.845.peg, 1116017.3.1734.peg, 1116017.3.848.peg, 1116017.3.3669_4.peg